Glycine, serine and threonine metabolism in an organism or community that the file does not name
Subsystem of Full_Data_Base.xml (MarindeMasLab/THG_The-Human-GEM-protocol), a genome-scale metabolic model of an organism or community that the file does not name. It holds 35 reactions and 32 genes.

1. R00891_nucleus (R00891_n), EC 4.2.1.22
   L-Serine + Hydrogen sulfide + H+ → L-Cysteine + H2O  (nucleus)
   Genes: CBS

2. R00582_cytosol (R00582_c), EC 3.1.3.3
   O-Phospho-L-serine + H2O → L-Serine + Orthophosphate  (cytosol)
   Genes: VPS29 or PSPH

3. R00891_cytosol (R00891_c), EC 4.2.1.22
   L-Serine + Hydrogen sulfide + H+ → L-Cysteine + H2O  (cytosol)
   Genes: CBS

4. R00585_cytosol (R00585_c), EC 2.6.1.44
   L-Serine + Pyruvate → Hydroxypyruvate + L-Alanine  (cytosol)
   Genes: AGXT or AGXT2

5. R01290_cytosol (R01290_c), EC 4.2.1.22
   L-Serine + L-Homocysteine → L-Cystathionine + H2O  (cytosol)
   Genes: CBS

6. R01001_cytosol (R01001_c), EC 4.4.1.1
   L-Cystathionine + H2O → L-Cysteine + Ammonia + 2-Oxobutanoate + H+  (cytosol)
   Genes: CTH

7. R00220_cytosol (R00220_c), EC 4.3.1.17
   L-Serine → Pyruvate + Ammonia + H+  (cytosol)
   Genes: SDSL or SDS

8. R00589_cytosol (R00589_c), EC 5.1.1.18
   L-Serine → D-Serine  (cytosol)
   Genes: SRR

9. R00582_endoplasmic reticulum (R00582_r), EC 3.1.3.3
   O-Phospho-L-serine + H2O → L-Serine + Orthophosphate  (endoplasmic reticulum)
   Genes: VPS29

10. R00372_endoplasmic reticulum (R00372_r), EC 2.6.1.44
   Glycine + 2-Oxoglutarate → Glyoxylate + L-Glutamate  (endoplasmic reticulum)
   Genes: GPT

11. R01025_mitochondria (R01025_m), EC 1.1.99.1
   Choline + Acceptor → Betaine aldehyde + Reduced acceptor  (mitochondrion)
   Genes: CHDH

12. R04173_cytosol (R04173_c), EC 2.6.1.52
   O-Phospho-L-serine + 2-Oxoglutarate → 3-Phosphonooxypyruvate + L-Glutamate  (cytosol)
   Genes: PSAT1

13. R02821_cytosol (R02821_c), EC 2.1.1.5
   Betaine + L-Homocysteine → N,N-Dimethylglycine + L-Methionine  (cytosol)
   Genes: BHMT

14. R01565_cytosol (R01565_c), EC 1.5.8.4
   Tetrahydrofolate + 4.23077 N,N-Dimethylglycine + 1.46154 Electron-transferring flavoprotein → 5.61538 H2O + 1.46154 5,10-Methylenetetrahydrofolate + Sarcosine + Reduced electron-transferring flavoprotein  (cytosol)
   Genes: DMGDH

15. R00610_cytosol (R00610_c), EC 1.5.3.1
   Sarcosine + H2O + Oxygen → Glycine + Formaldehyde + Hydrogen peroxide  (cytosol)
   Genes: PIPOX

16. R00372_cytosol (R00372_c), EC 2.6.1.44
   Glycine + 2-Oxoglutarate → Glyoxylate + L-Glutamate  (cytosol)
   Genes: AGXT or GPT2 or GPT or AGXT2

17. R00371_cytosol (R00371_c), EC 2.3.1.29
   Acetyl-CoA + Glycine → CoA + L-2-Amino-3-oxobutanoic acid  (cytosol)
   Genes: GCAT

18. R00367_cytosol (R00367_c), EC 2.1.1.20
   S-Adenosyl-L-methionine + Glycine → S-Adenosyl-L-homocysteine + Sarcosine + H+  (cytosol)
   Genes: GNMT

19. R00611_cytosol (R00611_c), EC 1.5.8.3
   Sarcosine + 148.5 Tetrahydrofolate + 24.5 Electron-transferring flavoprotein → 43 Glycine + 142.5 5,10-Methylenetetrahydrofolate + Reduced electron-transferring flavoprotein  (cytosol)
   Genes: SARDH

20. R00366_cytosol (R00366_c), EC 1.4.3.3
   2 Glycine + H2O + 2.5 Oxygen → 2 Glyoxylate + 2 Ammonia + 2 Hydrogen peroxide  (cytosol)
   Genes: DAO

21. R03425_cytosol (R03425_c), EC 1.4.4.2
   Glycine + Lipoylprotein + H+ → [Protein]-S8-aminomethyldihydrolipoyllysine + CO2  (cytosol)
   Genes: GLDC

22. R04125_cytosol (R04125_c), EC 2.1.2.10
   6 [Protein]-S8-aminomethyldihydrolipoyllysine + 26 Tetrahydrofolate → 6 Dihydrolipoylprotein + 25 5,10-Methylenetetrahydrofolate + 7 Ammonia + 6 H2O  (cytosol)
   Genes: AMT

23. R03815_cytosol (R03815_c), EC 1.8.1.4
   H+ + Dihydrolipoylprotein + NAD+ → Lipoylprotein + NADH  (cytosol)
   Genes: DLD

24. R00830_cytosol (R00830_c), EC 2.3.1.37
   Succinyl-CoA + Glycine + H+ → 5-Aminolevulinate + CoA + CO2  (cytosol)
   Genes: ALAS2 or ALAS1

25. R01513_cytosol (R01513_c), EC 1.1.1.95
   3-Phospho-D-glycerate + NAD+ → 3-Phosphonooxypyruvate + NADH + H+  (cytosol)
   Genes: PHGDH

26. R00611_mitochondria (R00611_m), EC 1.5.8.3
   Sarcosine + 148.5 Tetrahydrofolate + 24.5 Electron-transferring flavoprotein → 43 Glycine + 142.5 5,10-Methylenetetrahydrofolate + Reduced electron-transferring flavoprotein  (mitochondrion)
   Genes: SARDH

27. R00565_mitochondria (R00565_m), EC 2.1.4.1
   L-Arginine + Glycine → L-Ornithine + Guanidinoacetate  (mitochondrion)
   Genes: GATM

28. R01290_nucleus (R01290_n), EC 4.2.1.22
   L-Serine + L-Homocysteine → L-Cystathionine + H2O  (nucleus)
   Genes: CBS

29. R01883_cytosol (R01883_c), EC 2.1.1.2
   S-Adenosyl-L-methionine + Guanidinoacetate → S-Adenosyl-L-homocysteine + Creatine + H+  (cytosol)
   Genes: GAMT

30. R01883_nucleus (R01883_n), EC 2.1.1.2
   S-Adenosyl-L-methionine + Guanidinoacetate → S-Adenosyl-L-homocysteine + Creatine + H+  (nucleus)
   Genes: GAMT

31. R00996_cytosol (R00996_c), EC 4.3.1.19
   L-Threonine → 2-Oxobutanoate + Ammonia + H+  (cytosol)
   Genes: SDSL or SDS

32. R02529_cytosol (R02529_c), EC 1.4.3.4
   2 Aminoacetone + H2O + 2.5 Oxygen → 2 Methylglyoxal + 2 Ammonia + 2 Hydrogen peroxide  (cytosol)
   Genes: AOC2 or MAOB or AOC3 or MAOA

33. R02529_endoplasmic reticulum (R02529_r), EC 1.4.3.4
   2 Aminoacetone + H2O + 2.5 Oxygen → 2 Methylglyoxal + 2 Ammonia + 2 Hydrogen peroxide  (endoplasmic reticulum)
   Genes: AOC3

34. R02529_golgi apparatus (R02529_g), EC 1.4.3.4
   2 Aminoacetone + H2O + 2.5 Oxygen → 2 Methylglyoxal + 2 Ammonia + 2 Hydrogen peroxide  (Golgi apparatus)
   Genes: AOC3

35. R00565_extracellular (R00565_e), EC 2.1.4.1
   L-Arginine + Glycine → L-Ornithine + Guanidinoacetate  (extracellular space)
   Genes: GATM